One subsystem of SRR9206196.asm1 (Gibbons-Lab/2021_microbiome_course_data), a genome-scale metabolic model of an organism or community that the file does not name: 10 reactions and 4 genes.
The model file names no subsystems; reactions are grouped by the subsystem or pathway that their identifiers have in BiGG, VMH, KEGG or MetaCyc, so a group may be only a fragment of its pathway.

1. L-arginine transport via ABC system, EC 3.6.3.21
   L-Arginine [extracellular space] + ATP [cytosol] + H2O [cytosol] -> ADP [cytosol] + L-Arginine [cytosol] + H+ [cytosol] + Phosphate [cytosol]
   Genes: k141_251_493 or k141_271_8
   Rhea 29879, 29880; MetaNetX MNXR95952

2. L-asparagine transport via ABC system
   L-Asparagine [extracellular space] + ATP [cytosol] + H2O [cytosol] -> ADP [cytosol] + L-Asparagine [cytosol] + H+ [cytosol] + Phosphate [cytosol]
   Genes: k141_251_493 or k141_271_8
   MetaNetX MNXR96065

3. Glycine transport via ABC system
   ATP [cytosol] + Glycine [extracellular space] + H2O [cytosol] -> ADP [cytosol] + Glycine [cytosol] + H+ [cytosol] + Phosphate [cytosol]
   Genes: k141_251_493 or k141_271_8
   MetaNetX MNXR100367

4. L-lysine transport via ABC system, EC 3.6.3.21
   ATP [cytosol] + H2O [cytosol] + L-Lysine [extracellular space] -> ADP [cytosol] + H+ [cytosol] + L-Lysine [cytosol] + Phosphate [cytosol]
   Genes: k141_251_493 or k141_271_8
   Rhea 29887, 29888; MetaNetX MNXR101265

5. NAabc
   ATP [cytosol] + H2O [cytosol] + Sodium [extracellular space] -> ADP [cytosol] + H+ [cytosol] + Sodium [cytosol] + Phosphate [cytosol]
   Genes: k141_271_77

6. PHEabc
   ATP [cytosol] + H2O [cytosol] + L-Phenylalanine [extracellular space] -> ADP [cytosol] + H+ [cytosol] + L-Phenylalanine [cytosol] + Phosphate [cytosol]
   Genes: k141_251_493 or k141_271_8

7. L-serine transport via ABC system
   ATP [cytosol] + H2O [cytosol] + L-Serine [extracellular space] -> ADP [cytosol] + H+ [cytosol] + Phosphate [cytosol] + L-Serine [cytosol]
   Genes: k141_251_493 or k141_271_8
   MetaNetX MNXR104351

8. L-threonine transport via ABC system
   ATP [cytosol] + H2O [cytosol] + L-Threonine [extracellular space] -> ADP [cytosol] + H+ [cytosol] + Phosphate [cytosol] + L-Threonine [cytosol]
   Genes: k141_251_493 or k141_271_8 or k141_65_19
   MetaNetX MNXR104849

9. TRPabc
   ATP [cytosol] + H2O [cytosol] + L-Tryptophan [extracellular space] -> ADP [cytosol] + H+ [cytosol] + Phosphate [cytosol] + L-Tryptophan [cytosol]
   Genes: k141_251_493 or k141_271_8

10. TYRabc
   ATP [cytosol] + H2O [cytosol] + L-Tyrosine [extracellular space] -> ADP [cytosol] + H+ [cytosol] + Phosphate [cytosol] + L-Tyrosine [cytosol]
   Genes: k141_251_493 or k141_271_8

Genes: k141_251_493, k141_271_8, k141_271_77, k141_65_19

Subsystem: ATP-driven transport